1496.5989.PATRIC.KEGGprot.bhi (csbl/cdifficile_diet_interactions): Phenylpropanoid biosynthesis
Organism: an organism or community that the file does not name
4 reactions and 4 genes.
The model file names no subsystems; reactions are grouped by the subsystem or pathway that their identifiers have in BiGG, VMH, KEGG or MetaCyc, so a group may be only a fragment of its pathway.
Identifiers like bce:BC4378 are KEGG genes, often of other species, which seem to stand in for this genome's matching genes.

- 5-Hydroxyferuloyl-CoA + S-Adenosyl-L-methionine <-> Sinapoyl-CoA + S-Adenosyl-homocysteine + H+ in the cytosol. S-Adenosyl-L-Methionine:Caffeoyl-Coa 3-O-Methyltransferase (EC 2.1.1.104), encoded by bce:BC4378.
- beta-D-Glucosyl-2-coumarinate + H2O <-> 2-Coumarinate + beta-D-Glucose in the cytosol. Beta-D-Glucosyl-2-Coumarinate Glucohydrolase (EC 3.2.1.21), encoded by now:GBF35_11770 or noa:BKM31_32915.
- 4-Coumarate + H+ -> 4-Vinylphenol + CO2 in the cytosol. phenylacrylic acid decarboxylase (EC 4.1.1.-), encoded by din:Selin_2041.
- Caffeate + H+ -> 3,4-Dihydroxystyrene + CO2 in the cytosol. rxn02415 (EC 4.1.1.-), encoded by din:Selin_2041.